Citrate cycle (TCA cycle) - Streptococcus suis S735 (serotype 2)
KEGG pathway sup00020
Organism: Streptococcus suis S735 (serotype 2) (Prokaryotes > Bacteria > Bacilli > Streptococcus)
Derived from the reference map by orthology, which does not show that the pathway is active here.
Class: Metabolism > Carbohydrate metabolism

Citrate cycle, first carbon oxidation, oxaloacetate => 2-oxoglutarate (module M00010, complete in this genome):
1. Oxaloacetate + Acetyl-CoA <=> Citrate. Citrate + CoA <=> Acetyl-CoA + H2O + Oxaloacetate (R00351, EC 2.3.3.1, 2.3.3.5). Catalysed by citrate synthase: YYK_04960.
2. Citrate <=> Isocitrate. Citrate <=> cis-Aconitate + H2O (R01325, EC 4.2.1.3). Catalysed by aconitate hydratase: YYK_04965. Then: Isocitrate <=> cis-Aconitate + H2O (R01900, EC 4.2.1.3). Catalysed by aconitate hydratase: YYK_04965. Alternatively: Citrate <=> Isocitrate (R01324, EC 4.2.1.3). Catalysed by aconitate hydratase: YYK_04965.
3. Isocitrate => 2-Oxoglutarate. Isocitrate + NADP+ <=> Oxalosuccinate + NADPH + H+ (R01899, EC 1.1.1.42). Catalysed by isocitrate dehydrogenase: YYK_04955. Then: Oxalosuccinate <=> 2-Oxoglutarate + CO2 (R00268, EC 1.1.1.42). Catalysed by isocitrate dehydrogenase: YYK_04955. Alternatively: Isocitrate + NADP+ <=> 2-Oxoglutarate + CO2 + NADPH + H+ (R00267, EC 1.1.1.42). Catalysed by isocitrate dehydrogenase: YYK_04955.

Pyruvate oxidation, pyruvate => acetyl-CoA (module M00307, complete in this genome):
1. Pyruvate + Thiamin diphosphate => 2-(alpha-Hydroxyethyl)thiamine diphosphate. Pyruvate + Thiamin diphosphate <=> 2-(alpha-Hydroxyethyl)thiamine diphosphate + CO2 (R00014, EC 1.2.4.1). Catalysed by pyruvate dehydrogenase E1 component subunit alpha: YYK_07855; pyruvate dehydrogenase E1 component subunit beta: YYK_07850.
2. 2-(alpha-Hydroxyethyl)thiamine diphosphate + Enzyme N6-(lipoyl)lysine <=> [Dihydrolipoyllysine-residue acetyltransferase] S-acetyldihydrolipoyllysine + Thiamin diphosphate (R03270, EC 1.2.4.1). Catalysed by pyruvate dehydrogenase E1 component subunit alpha: YYK_07855; pyruvate dehydrogenase E1 component subunit beta: YYK_07850.
3. [Dihydrolipoyllysine-residue acetyltransferase] S-acetyldihydrolipoyllysine <=> Acetyl-CoA + Enzyme N6-(dihydrolipoyl)lysine. Acetyl-CoA + Enzyme N6-(dihydrolipoyl)lysine <=> CoA + [Dihydrolipoyllysine-residue acetyltransferase] S-acetyldihydrolipoyllysine (R02569, EC 2.3.1.12). Catalysed by pyruvate dehydrogenase E2 component (dihydrolipoyllysine-residue acetyltransferase): YYK_07845.
  Alternative to steps 1-3: Pyruvate => Acetyl-CoA. Pyruvate + CoA + NAD+ <=> Acetyl-CoA + CO2 + NADH + H+ (R00209, EC 1.2.1.104). Catalysed by pyruvate dehydrogenase E1 component subunit alpha: YYK_07855; pyruvate dehydrogenase E1 component subunit beta: YYK_07850; dihydrolipoyl dehydrogenase: YYK_07840; pyruvate dehydrogenase E2 component (dihydrolipoyllysine-residue acetyltransferase): YYK_07845.
4. Enzyme N6-(dihydrolipoyl)lysine <=> Enzyme N6-(lipoyl)lysine. Enzyme N6-(dihydrolipoyl)lysine + NAD+ <=> Enzyme N6-(lipoyl)lysine + NADH + H+ (R07618, EC 1.8.1.4). Catalysed by dihydrolipoyl dehydrogenase: YYK_07840.

Modules complete in this genome:
  Citrate cycle, first carbon oxidation, oxaloacetate => 2-oxoglutarate (M00010)
  Pyruvate oxidation, pyruvate => acetyl-CoA (M00307)
